One subsystem of KBase model GCF_000626635.1, a genome-scale metabolic model of Draconibacterium orientale: 3 reactions and 1 gene.
The model file names no subsystems; reactions are grouped by the subsystem or pathway that their identifiers have in BiGG, VMH, KEGG or MetaCyc, so a group may be only a fragment of its pathway.

1. Geranylgeranyl-diphosphate:geranylgeranyl-diphosphate geranylgeranyltransferase, EC 2.5.1.32, 2.5.1.99
   2 Geranylgeranyl diphosphate → PPi + H+ + Prephytoene diphosphate  (cytosol)
   Genes: FH5T_RS12940

2. prephytoene diphosphate:geranylgeranyl-diphosphate geranylgeranyltransferase, EC 2.5.1.32
   Prephytoene diphosphate → PPi + H+ + 15-cis-Phytoene  (cytosol)
   Genes: FH5T_RS12940

3. prephytoene diphosphate:geranylgeranyl-diphosphate geranylgeranyltransferase, EC 2.5.1.32
   Prephytoene diphosphate → PPi + H+ + Phytoene  (cytosol)
   Genes: FH5T_RS12940

Subsystem: Carotenoid biosynthesis